Pseudomonas_aeruginosa_PAO1_SEED_model (yw595/SEED): Nicotinate and nicotinamide metabolism
Organism: Pseudomonas aeruginosa PAO1
9 reactions and 7 genes.
The model file names no subsystems; reactions are grouped by the subsystem or pathway that their identifiers have in BiGG, VMH, KEGG or MetaCyc, so a group may be only a fragment of its pathway.

reaction | equation | compartment | EC | gene rule | PMID
L-aspartate oxidase | O2 + L-Aspartate => H2O2 + H+ + Iminoaspartate | cytosol | 1.4.3.16 | nadB | -
quinolinate synthase | Glycerone-phosphate + Iminoaspartate => 2 H2O + Phosphate + H+ + Quinolinate | cytosol | 2.5.1.72 | nadA | -
Nicotinate-nucleotide:pyrophosphate phosphoribosyltransferase | 2 H+ + PRPP + Quinolinate => CO2 + PPi + Nicotinate ribonucleotide | cytosol | 2.4.2.19 | nadC | -
ATP:nicotinamide-nucleotide adenylyltransferase | ATP + Nicotinate ribonucleotide <=> PPi + Deamido-NAD | cytosol | 2.7.7.18 | nadD | -
Deamino-NAD+:ammonia ligase (AMP-forming) | ATP + NH3 + Deamido-NAD => NAD + PPi + AMP | cytosol | 6.3.1.5, 6.3.5.1 | nadE | -
Deamido-NAD+:L-glutamine amido-ligase (AMP-forming) | H2O + ATP + L-Glutamine + Deamido-NAD => NAD + PPi + AMP + L-Glutamate | cytosol | 6.3.5.1 | nadE | -
ATP:NAD+ 2'-phosphotransferase | ATP + NAD <=> NADP + ADP | cytosol | 2.7.1.23 | PA3088 | -
ATP:nicotinamide-nucleotide adenylyltransferase | ATP + Nicotinamide ribonucleotide <=> NAD + PPi | cytosol | 2.7.7.18 | nadD | -
NADPH:NAD+ oxidoreductase (B-specific) | NAD + NADPH => NADH + NADP | cytosol | 1.6.1.2 | PA0196,PA0195 | -

Genes: nadB, PA3088, nadE, nadD, nadC, nadA, PA0196,PA0195